AGORA2 Escherichia coli KTE82: Reactions with no subsystem
Organism: Escherichia coli KTE82
41 reactions and 20 genes.

1. ATP synthase (four protons for one ATP), periplasmatic (ATPS4pp)
   ADP [cytosol] + 4 proton [periplasm] + hydrogenphosphate [cytosol] → ATP [cytosol] + Water [cytosol] + 3 proton [cytosol]

2. cytochrome oxidase bd (ubiquinol-8: 2 protons), periplasmatic (CYTBDpp)
   2 proton [cytosol] + 0.5 O2 [cytosol] + Ubiquinol-8 [cytosol] → Water [cytosol] + 2 proton [periplasm] + Ubiquinone-8 [cytosol]

3. formate dehydrogenase (quinone-8: 2 protons), periplasmatic (FDH2pp)
   Formate [cytosol] + 3 proton [cytosol] + Ubiquinone-8 [cytosol] → Carbon dioxide [cytosol] + 2 proton [periplasm] + Ubiquinol-8 [cytosol]

4. FMNH2-dependent monooxygenase (FDMO), EC 1.14.14.5
   Reduced FMN + Isethionic acid + O2 → FMN + glycolaldehyde + Water + proton + Sulfite  (cytosol)
   Genes: WP_000055959.1 or WGM_RS19180

5. FMNH2-dependent monooxygenase (methanesulfonate) (FDMO2), EC 1.14.14.34, 1.14.14.5, 1.14.14.
   Reduced FMN + methanesulfonate + O2 → formaldehyde + FMN + Water + proton + Sulfite  (cytosol)
   Genes: WP_000055959.1 or WGM_RS19180

6. FMNH2-dependent monooxygenase (ethanesulfonate) (FDMO3)
   ethanesulfonate + Reduced FMN + O2 → Acetaldehyde + FMN + Water + proton + Sulfite  (cytosol)
   Genes: WGM_RS19180 or WP_000055959.1

7. FMNH2-dependent monooxygenase (butanesulfonate) (FDMO4), EC 1.14.14.5
   butanesulfonate + Reduced FMN + O2 → Butanal + FMN + Water + proton + Sulfite  (cytosol)
   Genes: WGM_RS19180 or WP_000055959.1

8. FMN-dependent monooxygenase (hexanesulfonate) (FDMO5)
   Reduced FMN + hexanesulfonate + O2 → FMN + Water + proton + hexanal + Sulfite  (cytosol)
   Genes: WP_000055959.1 or WGM_RS19180

9. FMNH2-dependent monooxygenase (sulfoacetate) (FDMO6)
   Reduced FMN + O2 + sulfoacetate → FMN + glyoxylate + Water + proton + Sulfite  (cytosol)
   Genes: WP_000055959.1 or WGM_RS19180

10. Fe2 NAD oxidoreductase (FE2DH)
   2 Fe2+ + proton + Nicotinamide adenine dinucleotide ⇌ 2 Fe3+ + Nicotinamide adenine dinucleotide - reduced  (cytosol)
   Genes: WGM_RS19845

11. bio1
   0.0030965 10-Formyltetrahydrofolate + 0.0030965 2-Demethylmenaquinone 8 + 0.0030965 5-Methyltetrahydrofolate + 0.0030965 acyl carrier protein + 0.025011 Peptidoglycan polymer (n subunits) + 0.0030965 Adenosylcobalamin + 0.42793 L-alanine + 0.0030965 S-Adenosyl-L-methionine + 0.2467 L-arginine + 0.20083 L-asparagine + 0.20083 L-aspartate + 40.1102 ATP + 0.0030965 calcium(2+) + 0.0030965 Chloride + 0.010648 cardiolipin (tetraoctadecanoyl, n-C18:0) + 0.010648 cardiolipin (14-methyl-hexadecanoyl, anteiso-C17) + 0.010648 cardiolipin (15-methyl-hexadecanoyl, iso-C17) + 0.0030965 Coenzyme A + 0.0030965 Co2+ + 0.025011 core oligosaccharide lipid A + 0.084104 CTP + 0.0030965 Cu2+ + 0.076147 L-cysteine + 0.015828 dATP + 0.016213 dCTP + 0.016213 dGTP + DNA replication + 0.02504 dTDP-L-rhamnose + 0.015828 dTTP + 0.0030965 Flavin adenine dinucleotide oxidized + 0.0030965 Fe2+ + 0.0030965 Fe3+ + 0.21909 L-glutamine + 0.21909 L-glutamate + 0.50987 Glycine + 0.0030965 Reduced glutathione + 0.13541 GTP + 35.5403 Water + 0.079264 L-histidine + 0.2418 L-isoleucine + 0.0030965 potassium + 0.02504 KDO(2)-lipid IV(A) with laurate + 0.37539 L-leucine + 0.28544 L-lysine + 0.1278 L-methionine + 0.0030965 magnesium + 0.0030965 Mn2+ + 0.0030965 Menaquinone 8 + 0.0030965 Nicotinamide adenine dinucleotide + 0.0030965 Nicotinamide adenine dinucleotide phosphate + 0.010648 phosphatidylethanolamine (dioctadecanoyl, n-C18:0) + 0.010648 Phosphatidylethanolamine (14-methyl-hexadecanoyl, anteiso-C17) + 0.010648 Phosphatidylethanolamine (15-methyl-hexadecanoyl, iso-C17) + 0.010648 Phosphatidylglycerol (dioctadecanoyl, n-C18:0) + 0.010648 Phosphatidylglycerol (14-methyl-hexadecanoyl, anteiso-C17) + 0.010648 Phosphatidylglycerol (15-methyl-hexadecanoyl, iso-C17) + 0.15452 L-phenylalanine + 0.0030965 Protoheme + 0.18435 L-proline + Protein biosynthesis + 0.0030965 Putrescine + 0.0030965 Pyridoxal 5-phosphate + 0.0030965 Ubiquinone-8 + 0.0030965 Riboflavin + RNA transcription + 0.17946 L-serine + 0.0030965 Siroheme + 0.0030965 sulfate + 0.0030965 Spermidine + 0.0030965 5,6,7,8-Tetrahydrofolate + 0.0030965 Thiamine diphosphate + 0.21107 L-threonine + 0.047202 L-tryptophan + 0.12068 L-tyrosine + 0.025011 Undecaprenyl diphosphate + 0.090832 UTP + 0.35223 L-valine + 0.0030965 Zinc → 0.025011 Peptidoglycan polymer (n-1 subunits) + 40 ADP + 0.0030965 apoprotein + Produced biomass + 0.0030965 Cobinamide + 0.0030965 5,6-Dimethylbenzimidazole + 40 proton + 39.9969 hydrogenphosphate + 0.4846 Diphosphate  (cytosol)

12. flavin reductase (NAD) (FLVRx), EC 1.5.1.36, 1.5.1.41
   proton + Nicotinamide adenine dinucleotide - reduced + Riboflavin → Nicotinamide adenine dinucleotide + Reduced riboflavin  (cytosol)
   Genes: WGM_RS21575

13. frdo (FRDO), EC 1.18.1.2
   Reduced ferredoxin + Nicotinamide adenine dinucleotide phosphate → Oxidized ferredoxin + proton + Nicotinamide adenine dinucleotide phosphate - reduced  (cytosol)
   Genes: WGM_RS03320 or WP_001287010.1 or WP_000796330.1

14. hydrogen:ferredoxin oxidoreductase (HYD4), EC 1.12.7.2
   Reduced ferredoxin → Oxidized ferredoxin + Hydrogen  (cytosol)

15. hydrogenase (ubiquinone-8: 2 protons), periplasmatic (HYD1pp)
   Hydrogen [cytosol] + 2 proton [cytosol] + Ubiquinone-8 [cytosol] → 2 proton [periplasm] + Ubiquinol-8 [cytosol]

16. Hydrogenase (menaquinone8: 2 protons), periplasmatic (HYD2pp)
   Hydrogen [cytosol] + 2 proton [cytosol] + Menaquinone 8 [cytosol] → 2 proton [periplasm] + Menaquinol 8 [cytosol]

17. Cytochrome oxidase, proton pump (Menaquinol), periplasmatic (CYOmqpp)
   4 proton [cytosol] + Menaquinol 8 [cytosol] + 0.5 O2 [cytosol] → Water [cytosol] + 4 proton [periplasm] + Menaquinone 8 [cytosol]

18. NADH dehydrogenase (menaquinone-8 & 0 protons) (NADH10), EC 1.6.5.3
   proton + Menaquinone 8 + Nicotinamide adenine dinucleotide - reduced → Menaquinol 8 + Nicotinamide adenine dinucleotide  (cytosol)
   Genes: WGM_RS18435 or WP_000211045.1

19. cytochrome oxidase bd (menaquinol-8: 2 protons), periplasmatic (CYTBD2pp)
   2 proton [cytosol] + Menaquinol 8 [cytosol] + 0.5 O2 [cytosol] → Water [cytosol] + 2 proton [periplasm] + Menaquinone 8 [cytosol]

20. Dimethyl sulfoxide reductase (Menaquinol 8) (DMSOR1), EC 1.8.5.3
   Dimethyl sulfoxide + Menaquinol 8 → Dimethyl sulfide + Water + Menaquinone 8  (cytosol)
   Genes: WGM_RS19380 and WGM_RS19375 and WGM_RS19370

21. Dimethyl sulfoxide reductase (Menaquinol), periplasmatic (DMSORmqpp)
   Dimethyl sulfoxide [periplasm] + Menaquinol 8 [cytosol] → Dimethyl sulfide [periplasm] + Water [periplasm] + Menaquinone 8 [cytosol]

22. Ammonia-forming cytochrome c nitrite reductase, periplasmic (Menaquinol), periplasmatic (NO2rPmqpp)
   2 proton [periplasm] + 3 Menaquinol 8 [cytosol] + Nitrite [periplasm] → 2 Water [periplasm] + 3 Menaquinone 8 [cytosol] + Ammonium [periplasm]

23. Nitrate reductase (Menaquinol-8), periplasmatic (NO3R2pp)
   2 proton [cytosol] + Menaquinol 8 [cytosol] + Nitrate [cytosol] → Water [cytosol] + 2 proton [periplasm] + Menaquinone 8 [cytosol] + Nitrite [cytosol]

24. nitrite Reductase (NADH) (NTRIR2x), EC 1.7.1.15
   5 proton + 3 Nicotinamide adenine dinucleotide - reduced + Nitrite → 2 Water + 3 Nicotinamide adenine dinucleotide + Ammonium  (cytosol)
   Genes: 1169363.3.3876_50.peg

25. Nitrite reductase (NADP) (NTRIR2y), EC 1.7.1.4
   5 proton + 3 Nicotinamide adenine dinucleotide phosphate - reduced + Nitrite → 2 Water + 3 Nicotinamide adenine dinucleotide phosphate + Ammonium  (cytosol)
   Genes: 1169363.3.3876_50.peg

26. Cytochrome c nitrite reductase (NTRIR5), EC 1.7.2.2
   6 Ferricytochrome c + 2 Water + Ammonium ⇌ 6 Ferrocytochrome C + 8 proton + Nitrite  (cytosol)
   Genes: WGM_RS02580 or WGM_RS28605

27. Respiratory nitrate reductase, periplasmic (Menaquinol), periplasmatic (NO3rPmqpp)
   Menaquinol 8 [cytosol] + Nitrate [periplasm] → Water [periplasm] + Menaquinone 8 [cytosol] + Nitrite [periplasm]

28. Ammonia-forming cytochrome c nitrite reductase, periplasmic (Ubiquinol), periplasmatic (NO2rPuqpp)
   2 proton [periplasm] + Nitrite [periplasm] + 3 Ubiquinol-8 [cytosol] → 2 Water [periplasm] + Ammonium [periplasm] + 3 Ubiquinone-8 [cytosol]

29. Trimethylamine N-oxide reductase (menaquinol 8) (TMAOR1), EC 1.6.6.9
   proton + Menaquinol 8 + Trimethylamine N-oxide → Water + Menaquinone 8 + trimethylamine  (cytosol)
   Genes: WGM_RS19370 and WGM_RS19375 and WGM_RS19380

30. Trimethylamine N-oxide reductase menaquinol 8 (extracellular) irreversible, periplasmatic (TMAOR1epp)
   proton [periplasm] + Menaquinol 8 [cytosol] + Trimethylamine N-oxide [periplasm] → Water [periplasm] + Menaquinone 8 [cytosol] + trimethylamine [periplasm]

31. Trimethylamine N-oxide reductase demethylmenaquinol 8 (extracellular), periplasmatic (TMAOR2epp)
   2-Demethylmenaquinol 8 [cytosol] + proton [periplasm] + Trimethylamine N-oxide [periplasm] ⇌ 2-Demethylmenaquinone 8 [cytosol] + Water [periplasm] + trimethylamine [periplasm]

32. Hydrogenase (Demethylmenaquinone-8: 2 protons) (HYD3), EC 1.12.99.6
   2-Demethylmenaquinone 8 + Hydrogen → 2-Demethylmenaquinol 8  (cytosol)
   Genes: (WGM_RS07980 or WGM_RS19030) and (WGM_RS07995 or WGM_RS19025)

33. Dimethyl sulfoxide reductase (Demethylmenaquinol 8) (DMSOR2), EC 1.8.5.3
   2-Demethylmenaquinol 8 + Dimethyl sulfoxide → 2-Demethylmenaquinone 8 + Dimethyl sulfide + Water  (cytosol)
   Genes: WGM_RS19375 and WGM_RS19370 and WGM_RS19380

34. NADH dehydrogenase (demethylmenaquinone-8 & 0 protons) (NADH9), EC 1.6.5.3
   2-Demethylmenaquinone 8 + proton + Nicotinamide adenine dinucleotide - reduced → 2-Demethylmenaquinol 8 + Nicotinamide adenine dinucleotide  (cytosol)
   Genes: WGM_RS18435 or WP_000211045.1

35. Dimethyl sulfoxide reductase (2-demethylmenaquinone), periplasmatic (DMSORdmqpp)
   2-Demethylmenaquinol 8 [cytosol] + Dimethyl sulfoxide [periplasm] → 2-Demethylmenaquinone 8 [cytosol] + Dimethyl sulfide [periplasm] + Water [periplasm]

36. Trimethylamine N-oxide reductase (demethylmenaquinol 8) (TMAOR2), EC 1.6.6.9
   2-Demethylmenaquinol 8 + proton + Trimethylamine N-oxide → 2-Demethylmenaquinone 8 + Water + trimethylamine  (cytosol)
   Genes: WGM_RS19380 and WGM_RS19370 and WGM_RS19375

37. NADH dehydrogenase (ubiquinone-8 ) (NADH5), EC 1.6.5.3
   proton + Nicotinamide adenine dinucleotide - reduced + Ubiquinone-8 → Nicotinamide adenine dinucleotide + Ubiquinol-8  (cytosol)
   Genes: WGM_RS18435 or WP_000211045.1

38. NADH dehydrogenase (ubiquinone-8 & 3.5 protons), periplasmatic (NADH6pp)
   4.5 proton [cytosol] + Nicotinamide adenine dinucleotide - reduced [cytosol] + Ubiquinone-8 [cytosol] → 3.5 proton [periplasm] + Nicotinamide adenine dinucleotide [cytosol] + Ubiquinol-8 [cytosol]

39. Nitrate reductase (Ubiquinol-8), periplasmatic (NO3R1pp)
   2 proton [cytosol] + Nitrate [cytosol] + Ubiquinol-8 [cytosol] → Water [cytosol] + 2 proton [periplasm] + Nitrite [cytosol] + Ubiquinone-8 [cytosol]

40. Respiratory nitrate reductase, periplasmic (Ubiquinol), periplasmatic (NO3rPuqpp)
   Nitrate [periplasm] + Ubiquinol-8 [cytosol] → Water [periplasm] + Nitrite [periplasm] + Ubiquinone-8 [cytosol]

41. sn-glycerol 3-phosphate:quinone oxidoreductase (SNG3PQOR)
   Glycerol 3-phosphate + Chinone ⇌ Dihydroxyacetone phosphate + Hydroquinone  (cytosol)
   Genes: WP_000448129.1

Genes: WGM_RS19380, WGM_RS19375, WGM_RS19370, WP_000055959.1, WGM_RS19180, WGM_RS19845, WGM_RS21575, WGM_RS03320, WP_001287010.1, WP_000796330.1, WGM_RS07980, WGM_RS19030, WGM_RS07995, WGM_RS19025, WGM_RS18435, WP_000211045.1, 1169363.3.3876_50.peg, WGM_RS02580, WGM_RS28605, WP_000448129.1